One subsystem of AGORA2 Bacillus atrophaeus ATCC 9372 2, a genome-scale metabolic model of Bacillus atrophaeus ATCC 9372 2, version 2.01: 21 reactions and 39 genes.

reaction | equation | compartment | EC | gene rule | PMID
Allulose 6-phosphate epimerase | Allulose 6-phosphate <=> D-Fructose 6-phosphate | cytosol | 5.1.3, 5.1.3.- | BATR722_RS16230 | -
ADP:D-fructose-6-phosphate 1-phosphotransferase | ADP + D-Fructose 6-phosphate <=> AMP + D-Fructose 1,6-bisphosphate + H+ | cytosol | - | WP_003326663.1 or BATR722_RS06890 | -
ITP:D-fructose-6-phosphate 1-phosphotransferase | D-Fructose 6-phosphate + ITP(3-) <=> D-Fructose 1,6-bisphosphate + H+ + IDP(3-) | cytosol | - | BATR722_RS14805 or WP_003328098.1 or BATR722_RS14810 or BATR722_RS07775 | -
mannitol-1-phosphate 5-dehydrogenase | D-Mannitol 1-phosphate + NAD+ <=> D-Fructose 6-phosphate + H+ + NADH | cytosol | 1.1.1.17 | (BATR722_RS03745 or WP_004430325.1) or (WP_004430325.1 or BATR722_RS03745) | -
Mannose-6-Phosphate Isomerase | D-Mannose 6-phosphate <=> D-Fructose 6-phosphate | cytosol | 5.3.1.8 | (WP_003326683.1 or BATR722_RS12985 or BATR722_RS05045) or WP_003328226.1 | -
UTP:D-Fructose-6-Phosphate 1-Phosphotransferase | D-Fructose 6-phosphate + UTP => D-Fructose 1,6-bisphosphate + H+ + UDP | cytosol | - | BATR722_RS14805 or WP_003328098.1 or BATR722_RS07775 or BATR722_RS14810 | -
ATP:erythritol 4-phosphotransferase | ATP + Erythritol <=> ADP + D-Erythritol 4-phosphate | cytosol | - | BATR722_RS17740 or WP_003327832.1 | -
Fructose-2, 6-Bisphosphate 2-Phosphatase | beta-D-fructofuranose 2,6-bisphosphate(4-) + H2O => D-Fructose 6-phosphate + phosphate | cytosol | 3.1.3.46 | BATR722_RS17685 or BATR722_RS11195 | -
Fucokinase | ATP + L-fucose => ADP + L-Fucose 1-phosphate + H+ | cytosol | 2.7.1.52 | WP_003327237.1 or BATR722_RS02960 | -
Alpha-galactosidase (EC 3.2.1.22) | H2O + mannotriose (beta-1,4) <=> D-Galactose + Melibiose | cytosol | 3.2.1.22 | BATR722_RS10235 | -
L-rhamnose isomerase | L-Rhamnose <=> L-Rhamnulose | cytosol | 5.3.1.14 | (WP_004429946.1 or BATR722_RS12685) or (WP_004429946.1 or BATR722_RS12685) | -
rhamnulokinase | ATP + L-Rhamnulose => ADP + H+ + L-Rhamnulose 1-phosphate | cytosol | 2.7.1.5 | WP_004429941.1 or BATR722_RS12695 | -
Rhamnulose-1-phosphate aldolase | L-Rhamnulose 1-phosphate <=> Dihydroxyacetone phosphate + (S)-lactaldehyde | cytosol | 4.1.2.19 | BATR722_RS12705 and BATR722_RS12705 | -
D-Fructose 1-Phosphate D-Glyceraldehyde-3-Phosphate-Lyase | D-Fructose 1-phosphate <=> Dihydroxyacetone phosphate + D-Glyceraldehyde | cytosol | 4.1.2.13 | BATR722_RS13985 or BATR722_RS00770 | -
Triokinase | ATP + D-Glyceraldehyde => ADP + Glyceraldehyde 3-phosphate + H+ | cytosol | 2.7.1.28 | WP_013390707.1 or BATR722_RS06025 or BATR722_RS14125 | -
D-Sorbitol Dehydrogenase (D-Fructose Producing) | NAD+ + D-glucitol => D-Fructose + H+ + NADH | cytosol | 1.1.1.14, 1.1.1.15 | WP_003328517.1 or BATR722_RS09685 or BATR722_RS05840 | -
Hexokinase (D-Fructose:ATP) | ATP + D-Fructose => ADP + D-Fructose 6-phosphate + H+ | cytosol | 2.7.1.1, 2.7.1.4 | - | -
Ketohexokinase | ATP + D-Fructose => ADP + D-Fructose 1-phosphate + H+ | cytosol | 2.7.1.3 | BATR722_RS08235 | -
xylose isomerase | D-glucose <=> D-Fructose | cytosol | 5.3.1.5 | WP_003328038.1 or (BATR722_RS12790 or AAHT65_RS01490 [WP_003327190.1]) | -
salicylaldehyde:NAD+ oxidoreductase | H2O + NAD+ + Salicylaldehyde <=> 2 H+ + NADH + Salicylic acid, o-Hydroxybenzoic acid | cytosol | - | BATR722_RS01770 or WP_003328886.1 | -
UTP:D-Tagatose 6-phosphate 1-phosphotransferase | D-Tagatose 6-phosphate + UTP <=> H+ + D-Tagatose 1,6-biphosphate + UDP | cytosol | - | BATR722_RS07775 or BATR722_RS14810 or BATR722_RS14805 or WP_003328098.1 | -

Subsystem: Fructose and mannose metabolism